One subsystem of AGORA2 Escherichia coli P0298942 11, a genome-scale metabolic model of Escherichia coli P0298942 11, version 2.01: 11 reactions and 11 genes.

1. galactonate dehydratase, EC 4.2.1.6
   D-Galactonate => 2-Dehydro-3-deoxy-D-galactonate + H2O  (cytosol)
   Genes: ECP029894211_RS03730

2. 2-dehydro-3-deoxygalactonokinase, EC 2.7.1.58
   2-Dehydro-3-deoxy-D-galactonate + ATP => 2-Dehydro-3-deoxy-D-galactonate 6-phosphate + ADP + H+  (cytosol)
   Genes: ECP029894211_RS03720

3. 2-dehydro-3-deoxy-6-phosphogalactonate aldolase, EC 4.1.2.21
   2-Dehydro-3-deoxy-D-galactonate 6-phosphate <=> Glyceraldehyde 3-phosphate + Pyruvate  (cytosol)
   Genes: ECP029894211_RS03725

4. Tagatose-bisphosphate aldolase, EC 4.1.2.40
   D-Tagatose 1,6-biphosphate <=> Dihydroxyacetone phosphate + Glyceraldehyde 3-phosphate  (cytosol)
   Genes: ECP029894211_RS06175

5. Galactitol-1-phosphate dehydrogenase, EC 1.1.1.251
   Galactitol 1-phosphate + NAD+ <=> H+ + NADH + D-Tagatose 6-phosphate  (cytosol)
   Genes: ECP029894211_RS11830

6. b-galactosidase, EC 3.2.1.23
   H2O + Lactose => D-Galactose + D-glucose  (cytosol)
   Genes: ECP029894211_RS20660

7. Galactokinase, EC 2.7.1.6
   ATP + D-Galactose => ADP + D-galactopyranose 1-phosphate + H+  (cytosol)
   Genes: ECP029894211_RS18475

8. Galactose-1-Phosphate Uridylyltransferase, EC 2.7.7.10, 2.7.7.64
   D-galactopyranose 1-phosphate + H+ + UTP <=> Diphosphate + UDP-D-galactose(2-)  (cytosol)
   Genes: ECP029894211_RS18470

9. UDPglucose 4-Epimerase, EC 5.1.3.2
   UDPglucose <=> UDP-D-galactose(2-)  (cytosol)
   Genes: ECP029894211_RS18465

10. UDPglucose-Hexose-1-Phosphate Uridylyltransferase, EC 2.7.7.12
   D-galactopyranose 1-phosphate + UDPglucose <=> D-Glucose 1-phosphate + UDP-D-galactose(2-)  (cytosol)

11. UTP-Glucose-1-Phosphate Uridylyltransferase, EC 2.7.7.9
   D-Glucose 1-phosphate + H+ + UTP <=> Diphosphate + UDPglucose  (cytosol)
   Genes: ECP029894211_RS15900 or ECP029894211_RS12050

Genes: ECP029894211_RS03720, ECP029894211_RS03725, ECP029894211_RS03730, ECP029894211_RS18475, ECP029894211_RS18470, ECP029894211_RS15900, ECP029894211_RS12050, ECP029894211_RS11830, ECP029894211_RS20660, ECP029894211_RS06175, ECP029894211_RS18465

Subsystem: Galactose metabolism